One subsystem of AGORA 1.03 Dialister succinatiphilus YIT 11850, a genome-scale metabolic model of Dialister succinatiphilus YIT 11850: 153 reactions and 76 genes.

reaction | equation | compartment | EC | gene rule | PMID
2-Demethylmenaquinone 8 uptake via ABC transporter | 2-Demethylmenaquinone 8 [extracellular space] + ATP [cytosol] + H2O [cytosol] => 2-Demethylmenaquinone 8 [cytosol] + ADP [cytosol] + H+ [cytosol] + phosphate [cytosol] | several | - | - | -
2-Oxobutanoate transport via proton symport, reversible | 2-Oxobutanoate [extracellular space] + H+ [extracellular space] <=> 2-Oxobutanoate [cytosol] + H+ [cytosol] | several | - | - | -
3-Methyl-2-oxopentanoate transport via proton symport reversible | 3-methyl-2-oxopentanoate [extracellular space] + H+ [extracellular space] <=> 3-methyl-2-oxopentanoate [cytosol] + H+ [cytosol] | several | - | - | -
Acetaldehyde Reversible Transport | acetaldehyde [extracellular space] <=> acetaldehyde [cytosol] | several | - | - | -
N-Acetyl-D-glucosamine transport via PEP:Pyr PTS | N-acetyl-D-glucosamine [extracellular space] + Phosphoenolpyruvate [cytosol] => N-acetyl-D-glucosamine 6-phosphate(2-) [cytosol] + pyruvate [cytosol] | several | - | unknown gene and g.27482.CDS.870 and unknown genes | -
Acetate Reversible Transport via Proton Symport | acetate [extracellular space] + H+ [extracellular space] <=> acetate [cytosol] + H+ [cytosol] | several | - | - | -
adenine transport in via proton symport, reversible | Adenine [extracellular space] + H+ [extracellular space] <=> Adenine [cytosol] + H+ [cytosol] | several | - | - | -
Adenosylcobalamin transport via ABC system | Adenosylcobalamin [extracellular space] + ATP [cytosol] + H2O [cytosol] => Adenosylcobalamin [cytosol] + ADP [cytosol] + H+ [cytosol] + phosphate [cytosol] | several | - | g.27482.CDS.82 and (g.27482.CDS.1777 or g.27482.CDS.767) and unknown gene | -
L-alanyl-L-aspartate transport via ABC system | L-alanyl-L-aspartate [extracellular space] + ATP [cytosol] + H2O [cytosol] => ADP [cytosol] + L-alanyl-L-aspartate [cytosol] + H+ [cytosol] + phosphate [cytosol] | several | - | g.27482.CDS.1691 or (g.27482.CDS.1674 or g.27482.CDS.1611) or g.27482.CDS.1315 or g.27482.CDS.1770 | -
L-alanyl-L-glutamine transport via ABC system | L-alanyl-L-glutamine [extracellular space] + ATP [cytosol] + H2O [cytosol] => ADP [cytosol] + L-alanyl-L-glutamine [cytosol] + H+ [cytosol] + phosphate [cytosol] | several | - | g.27482.CDS.1691 or (g.27482.CDS.1674 or g.27482.CDS.1611) or g.27482.CDS.1315 or g.27482.CDS.1770 | -
L-alanyl-L-glutamate transport via ABC system | L-alanyl-L-glutamate [extracellular space] + ATP [cytosol] + H2O [cytosol] => ADP [cytosol] + L-alanyl-L-glutamate [cytosol] + H+ [cytosol] + phosphate [cytosol] | several | - | g.27482.CDS.1691 or (g.27482.CDS.1611 or g.27482.CDS.1674) or g.27482.CDS.1315 or g.27482.CDS.1770 | -
L-alanylglycine transport via ABC system | L-alanylglycine [extracellular space] + ATP [cytosol] + H2O [cytosol] => ADP [cytosol] + L-alanylglycine [cytosol] + H+ [cytosol] + phosphate [cytosol] | several | - | g.27482.CDS.1691 or (g.27482.CDS.1674 or g.27482.CDS.1611) or g.27482.CDS.1315 or g.27482.CDS.1770 | -
L-alanyl-L-histidine transport via ABC system | L-alanyl-L-histidine [extracellular space] + ATP [cytosol] + H2O [cytosol] => ADP [cytosol] + L-alanyl-L-histidine [cytosol] + H+ [cytosol] + phosphate [cytosol] | several | - | g.27482.CDS.1691 or (g.27482.CDS.1611 or g.27482.CDS.1674) or g.27482.CDS.1315 or g.27482.CDS.1770 | -
L-alanyl-L-leucine transport via ABC system | L-alanyl-L-leucine [extracellular space] + ATP [cytosol] + H2O [cytosol] => ADP [cytosol] + L-alanyl-L-leucine [cytosol] + H+ [cytosol] + phosphate [cytosol] | several | - | g.27482.CDS.1691 or (g.27482.CDS.1611 or g.27482.CDS.1674) or g.27482.CDS.1315 or g.27482.CDS.1770 | -
L-alanyl-L-threonine transport via ABC system | L-alanyl-L-threonine [extracellular space] + ATP [cytosol] + H2O [cytosol] => ADP [cytosol] + L-alanyl-L-threonine [cytosol] + H+ [cytosol] + phosphate [cytosol] | several | - | g.27482.CDS.1691 or (g.27482.CDS.1611 or g.27482.CDS.1674) or g.27482.CDS.1315 or g.27482.CDS.1770 | -
L-Alanine Reversible Transport via Proton Symport | L-alanine [extracellular space] + H+ [extracellular space] <=> L-alanine [cytosol] + H+ [cytosol] | several | - | - | -
Alanine-Sodium symporter | L-alanine [extracellular space] + Sodium [extracellular space] <=> L-alanine [cytosol] + Sodium [cytosol] | several | - | g.27482.CDS.1549 | -
AMP transport in via proton symport, irreversible | AMP [extracellular space] + H+ [extracellular space] => AMP [cytosol] + H+ [cytosol] | several | - | - | -
arbutin transport via PEP:Pyr PTS | Arbutin [extracellular space] + Phosphoenolpyruvate [cytosol] => Arbutin 6-phosphate [cytosol] + pyruvate [cytosol] | several | - | unknown genes and g.27482.CDS.870 and unknown genes | -
L-asparagine reversible transport via proton symport | L-asparagine [extracellular space] + H+ [extracellular space] <=> L-asparagine [cytosol] + H+ [cytosol] | several | - | - | -
L-aspartate reversible transport via proton symport | L-aspartate(1-) [extracellular space] + H+ [extracellular space] <=> L-aspartate(1-) [cytosol] + H+ [cytosol] | several | - | - | -
Biotin transport via ABC system | ATP [cytosol] + Biotin [extracellular space] + H2O [cytosol] => ADP [cytosol] + Biotin [cytosol] + H+ [cytosol] + phosphate [cytosol] | several | - | g.27482.CDS.1791 or g.27482.CDS.197 or g.27482.CDS.292 | -
butanesulfonate transport via ABC system | ATP [cytosol] + butanesulfonate [extracellular space] + H2O [cytosol] => ADP [cytosol] + butanesulfonate [cytosol] + H+ [cytosol] + phosphate [cytosol] | several | - | unknown gene and g.27482.CDS.1889 and unknown gene | -
Calcium transport via proton antiport, irreversible | calcium(2+) [extracellular space] + H+ [cytosol] => calcium(2+) [cytosol] + H+ [extracellular space] | several | - | unknown gene | -
Cob(1)alamin transport via ABC system | ATP [cytosol] + Cob(I)alamin [extracellular space] + H2O [cytosol] => ADP [cytosol] + Cob(I)alamin [cytosol] + H+ [cytosol] + phosphate [cytosol] | several | 3.6.3.33 | unknown gene and g.27482.CDS.82 and (g.27482.CDS.1777 or g.27482.CDS.767) and unknown gene | -
Cob(II)alamin transport via ABC system | ATP [cytosol] + Cob(II)alamin [extracellular space] + H2O [cytosol] => ADP [cytosol] + Cob(II)alamin [cytosol] + H+ [cytosol] + phosphate [cytosol] | several | - | unknown gene and g.27482.CDS.82 and (g.27482.CDS.767 or g.27482.CDS.1777) | -
cadmium transport out via ABC system | ATP [cytosol] + Cadmium [cytosol] + H2O [cytosol] => ADP [cytosol] + Cadmium [extracellular space] + H+ [cytosol] + phosphate [cytosol] | several | 3.6.3.3, 3.6.3.46 | g.27482.CDS.472 or g.27482.CDS.795 | -
L-cysteinylglycine transport via ABC system | ATP [cytosol] + L-cysteinylglycine [extracellular space] + H2O [cytosol] => ADP [cytosol] + L-cysteinylglycine [cytosol] + H+ [cytosol] + phosphate [cytosol] | several | - | g.27482.CDS.1691 or (g.27482.CDS.1611 or g.27482.CDS.1674) or g.27482.CDS.1315 or g.27482.CDS.1770 | -
CO2 Transporter via Diffusion | CO2 [extracellular space] <=> CO2 [cytosol] | several | - | unknown gene | -
chromate transport out via proton antiport | chromate [cytosol] + H+ [extracellular space] <=> chromate [extracellular space] + H+ [cytosol] | several | - | g.27482.CDS.1407 | -
cytosine transport in via proton symport | cytosine [extracellular space] + H+ [extracellular space] => cytosine [cytosol] + H+ [cytosol] | several | - | - | -
L-cysteine reversible transport via proton symport | L-cysteine [extracellular space] + H+ [extracellular space] <=> L-cysteine [cytosol] + H+ [cytosol] | several | - | - | -
Cytidine Transport in via Proton Symport, Reversible | Cytidine [extracellular space] + H+ [extracellular space] <=> Cytidine [cytosol] + H+ [cytosol] | several | - | - | -
Cobalt transport via ABC system | ATP [cytosol] + Co2+ [extracellular space] + H2O [cytosol] => ADP [cytosol] + Co2+ [cytosol] + H+ [cytosol] + phosphate [cytosol] | several | - | - | -
deoxyadenosine transport in via proton symport reversible | 2-deoxyadenosine [extracellular space] + H+ [extracellular space] <=> 2-deoxyadenosine [cytosol] + H+ [cytosol] | several | - | - | -
D-Alanine Transport via Proton Symport | D-alanine [extracellular space] + H+ [extracellular space] <=> D-alanine [cytosol] + H+ [cytosol] | several | - | g.27482.CDS.1498 or (unknown gene and g.27482.CDS.1498) | -
M-diaminopimelic acid ABC transport | meso-2,6-Diaminoheptanedioate [extracellular space] + ATP [cytosol] + H2O [cytosol] => meso-2,6-Diaminoheptanedioate [cytosol] + ADP [cytosol] + H+ [cytosol] + phosphate [cytosol] | several | - | unknown gene | -
deoxycytidine transport in via proton symport reversible | Deoxycytidine [extracellular space] + H+ [extracellular space] <=> Deoxycytidine [cytosol] + H+ [cytosol] | several | - | - | -
Deoxyguanosine transport via proton symport reversible | Deoxyguanosine [extracellular space] + H+ [extracellular space] <=> Deoxyguanosine [cytosol] + H+ [cytosol] | several | - | - | -
Deoxyribose transport via ABC system | ATP [cytosol] + 2-deoxy-D-ribose [extracellular space] + H2O [cytosol] => ADP [cytosol] + 2-deoxy-D-ribose [cytosol] + H+ [cytosol] + phosphate [cytosol] | several | - | g.27482.CDS.619 and g.27482.CDS.415 and g.27482.CDS.631 and g.27482.CDS.52 | -
d_Serine transport via proton symport | H+ [extracellular space] + D-serine [extracellular space] <=> H+ [cytosol] + D-serine [cytosol] | several | - | g.27482.CDS.1498 | -
ethanesulfonate transport via ABC system | ATP [cytosol] + ethanesulfonate [extracellular space] + H2O [cytosol] => ADP [cytosol] + ethanesulfonate [cytosol] + H+ [cytosol] + phosphate [cytosol] | several | - | unknown gene and g.27482.CDS.1889 and unknown gene | -
Ethanol Reversible Transport | ethanol [extracellular space] <=> ethanol [cytosol] | several | - | - | -
iron (II) transport via ABC system | ATP [cytosol] + Fe2+ [extracellular space] + H2O [cytosol] => ADP [cytosol] + Fe2+ [cytosol] + H+ [cytosol] + phosphate [cytosol] | several | - | g.27482.CDS.744 or g.27482.CDS.2050 | -
Fe2 NAD oxidoreductase | 2 Fe2+ + H+ + NAD+ <=> 2 Fe3+ + NADH | cytosol | - | g.27482.CDS.2032 | -
iron (III) transport via ABC system | ATP [cytosol] + Fe3+ [extracellular space] + H2O [cytosol] => ADP [cytosol] + Fe3+ [cytosol] + H+ [cytosol] + phosphate [cytosol] | several | 3.6.3.30 | unknown gene | -
Folate transport via proton simport | Folate [extracellular space] + H+ [extracellular space] <=> Folate [cytosol] + H+ [cytosol] | several | - | unknown gene | -
formate transport via diffusion | Formate [extracellular space] <=> Formate [cytosol] | several | - | - | -
D-fructose transport via PEP:Pyr PTS | D-Fructose [extracellular space] + Phosphoenolpyruvate [cytosol] => D-Fructose 1-phosphate [cytosol] + pyruvate [cytosol] | several | - | unknown gene and g.27482.CDS.870 and unknown genes | -
fumarate reversible transport via symport | Fumarate [extracellular space] + H+ [extracellular space] <=> Fumarate [cytosol] + H+ [cytosol] | several | - | g.27482.CDS.808 | -
Galactitol transport via PEP:Pyr PTS | galactitol [extracellular space] + Phosphoenolpyruvate [cytosol] => Galactitol 1-phosphate [cytosol] + pyruvate [cytosol] | several | - | g.27482.CDS.870 and unknown genes | -
D-glucosamine transport via PEP:Pyr PTS | D-Glucosamine [extracellular space] + Phosphoenolpyruvate [cytosol] => D-Glucosamine 6-phosphate [cytosol] + pyruvate [cytosol] | several | - | g.27482.CDS.870 and unknown gene | -
Glycoaldehydye reversible transport | glycolaldehyde [extracellular space] <=> glycolaldehyde [cytosol] | several | - | - | -
D-glucose transport via PEP:Pyr PTS | D-glucose [extracellular space] + Phosphoenolpyruvate [cytosol] => D-Glucose 6-phosphate [cytosol] + pyruvate [cytosol] | several | - | unknown genes and g.27482.CDS.870 and unknown gene | -
L-glutamine transport via ABC system | ATP [cytosol] + L-glutamine [extracellular space] + H2O [cytosol] => ADP [cytosol] + L-glutamine [cytosol] + H+ [cytosol] + phosphate [cytosol] | several | 3.6.3.21 | (g.27482.CDS.528 or g.27482.CDS.2052) and unknown genes | -
L-glutamine reversible transport via proton symport | L-glutamine [extracellular space] + H+ [extracellular space] <=> L-glutamine [cytosol] + H+ [cytosol] | several | - | - | -
L-glutamate transport via proton symport, reversible | L-glutamate(1-) [extracellular space] + H+ [extracellular space] <=> L-glutamate(1-) [cytosol] + H+ [cytosol] | several | - | g.27482.CDS.462 or g.27482.CDS.1406 | -
Glycyl-L-asparagine transport via ABC system | ATP [cytosol] + Glycyl-L-asparagine [extracellular space] + H2O [cytosol] => ADP [cytosol] + Glycyl-L-asparagine [cytosol] + H+ [cytosol] + phosphate [cytosol] | several | - | g.27482.CDS.1691 or (g.27482.CDS.1611 or g.27482.CDS.1674) or g.27482.CDS.1315 or g.27482.CDS.1770 | -
Glycyl-L-aspartate transport via ABC system | ATP [cytosol] + Glycyl-L-aspartate [extracellular space] + H2O [cytosol] => ADP [cytosol] + Glycyl-L-aspartate [cytosol] + H+ [cytosol] + phosphate [cytosol] | several | - | g.27482.CDS.1691 or (g.27482.CDS.1674 or g.27482.CDS.1611) or g.27482.CDS.1315 or g.27482.CDS.1770 | -
Gly-Cys ABC transporter | ATP [cytosol] + Gly-Cys [extracellular space] + H2O [cytosol] => ADP [cytosol] + Gly-Cys [cytosol] + H+ [cytosol] + phosphate [cytosol] | several | - | g.27482.CDS.1691 or (g.27482.CDS.1611 or g.27482.CDS.1674) or g.27482.CDS.1315 or g.27482.CDS.1770 | -
Glycerol Transport via Channel | Glycerol [cytosol] <=> Glycerol [extracellular space] | several | - | - | -
Glycyl-L-glutamine transport via ABC system | ATP [cytosol] + Glycyl-L-glutamine [extracellular space] + H2O [cytosol] => ADP [cytosol] + Glycyl-L-glutamine [cytosol] + H+ [cytosol] + phosphate [cytosol] | several | - | g.27482.CDS.1691 or (g.27482.CDS.1674 or g.27482.CDS.1611) or g.27482.CDS.1315 or g.27482.CDS.1770 | -
Glycyl-L-glutamate transport via ABC system | ATP [cytosol] + Glycyl-L-glutamate [extracellular space] + H2O [cytosol] => ADP [cytosol] + Glycyl-L-glutamate [cytosol] + H+ [cytosol] + phosphate [cytosol] | several | - | g.27482.CDS.1691 or (g.27482.CDS.1674 or g.27482.CDS.1611) or g.27482.CDS.1315 or g.27482.CDS.1770 | -
Transport of Glycylleucine by the Apical Pept1 Amino Acid Transporters | Glycylleucine [extracellular space] + H+ [extracellular space] => Glycylleucine [cytosol] + H+ [cytosol] | several | - | g.27482.CDS.1691 or (g.27482.CDS.1674 or g.27482.CDS.1611) or g.27482.CDS.1315 or g.27482.CDS.1770 | -
Glycyl-L-methionine transport via ABC system | ATP [cytosol] + Glycyl-L-methionine [extracellular space] + H2O [cytosol] => ADP [cytosol] + Glycyl-L-methionine [cytosol] + H+ [cytosol] + phosphate [cytosol] | several | - | g.27482.CDS.1691 or (g.27482.CDS.1674 or g.27482.CDS.1611) or g.27482.CDS.1315 or g.27482.CDS.1770 | -
Glycyl-L-phenylalanine transport via ABC system | ATP [cytosol] + Glycylphenylalanine [extracellular space] + H2O [cytosol] => ADP [cytosol] + Glycylphenylalanine [cytosol] + H+ [cytosol] + phosphate [cytosol] | several | - | g.27482.CDS.1691 or (g.27482.CDS.1674 or g.27482.CDS.1611) or g.27482.CDS.1315 or g.27482.CDS.1770 | -
Glycyl-L-proline transport via ABC system | ATP [cytosol] + Glycylproline [extracellular space] + H2O [cytosol] => ADP [cytosol] + Glycylproline [cytosol] + H+ [cytosol] + phosphate [cytosol] | several | - | g.27482.CDS.1691 or (g.27482.CDS.1611 or g.27482.CDS.1674) or g.27482.CDS.1315 or g.27482.CDS.1770 | -
Glycyl-L-tyrosine transport via ABC system | ATP [cytosol] + Glycyl-L-tyrosine [extracellular space] + H2O [cytosol] => ADP [cytosol] + Glycyl-L-tyrosine [cytosol] + H+ [cytosol] + phosphate [cytosol] | several | - | g.27482.CDS.1691 or (g.27482.CDS.1611 or g.27482.CDS.1674) or g.27482.CDS.1315 or g.27482.CDS.1770 | -
Glycine Reversible Transport via Proton Symport | Glycine [extracellular space] + H+ [extracellular space] <=> Glycine [cytosol] + H+ [cytosol] | several | - | g.27482.CDS.1498 | -
Transport of Guanine | Guanine [extracellular space] <=> Guanine [cytosol] | several | - | - | -
guanine transport in via proton symport | Guanine [extracellular space] + H+ [extracellular space] => Guanine [cytosol] + H+ [cytosol] | several | - | - | -
H2O Transport via Diffusion | H2O [extracellular space] <=> H2O [cytosol] | several | - | unknown gene | -
hydrogen transport | Hydrogen [cytosol] <=> Hydrogen [extracellular space] | several | - | - | -
Heme transport via ABC system | ATP [cytosol] + H2O [cytosol] + Protoheme [extracellular space] => ADP [cytosol] + H+ [cytosol] + Protoheme [cytosol] + phosphate [cytosol] | several | 3.6.3.41 | unknown gene | -
hexanesulfonate transport via ABC system | ATP [cytosol] + H2O [cytosol] + hexanesulfonate [extracellular space] => ADP [cytosol] + H+ [cytosol] + hexanesulfonate [cytosol] + phosphate [cytosol] | several | - | unknown gene and g.27482.CDS.1889 and unknown gene | -
Mercury (Hg+2) ABC transporter | ATP [cytosol] + H2O [cytosol] + Hg2+ [cytosol] => ADP [cytosol] + H+ [cytosol] + Hg2+ [extracellular space] + phosphate [cytosol] | several | - | g.27482.CDS.472 or g.27482.CDS.795 | -
L-histidine reversible transport via proton symport | H+ [extracellular space] + L-histidine [extracellular space] <=> H+ [cytosol] + L-histidine [cytosol] | several | - | - | -
Hypoxanthine transport irreversible | Hypoxanthine [extracellular space] => Hypoxanthine [cytosol] | several | - | g.27482.CDS.1451 | -
L-isoleucine transport via ABC system | ATP [cytosol] + H2O [cytosol] + L-isoleucine [extracellular space] => ADP [cytosol] + H+ [cytosol] + L-isoleucine [cytosol] + phosphate [cytosol] | several | - | g.27482.CDS.27 or (g.27482.CDS.251 or g.27482.CDS.1106 or g.27482.CDS.1173 or g.27482.CDS.1885 or g.27482.CDS.742) or g.27482.CDS.845 or g.27482.CDS.712 or g.27482.CDS.630 | -
L-isoleucine reversible transport via proton symport | H+ [extracellular space] + L-isoleucine [extracellular space] <=> H+ [cytosol] + L-isoleucine [cytosol] | several | - | (g.27482.CDS.1435 or g.27482.CDS.1477) or g.27482.CDS.527 | -
isethionate transport via ABC system | ATP [cytosol] + H2O [cytosol] + Isethionic acid [extracellular space] => ADP [cytosol] + H+ [cytosol] + Isethionic acid [cytosol] + phosphate [cytosol] | several | - | g.27482.CDS.1889 and unknown genes | -
L-cysteate transport via ABC system | L-cysteate(1-) [extracellular space] + ATP [cytosol] + H2O [cytosol] => L-cysteate(1-) [cytosol] + ADP [cytosol] + H+ [cytosol] + phosphate [cytosol] | several | - | unknown gene and g.27482.CDS.1889 and unknown gene | -
L-leucine transport via ABC system | ATP [cytosol] + H2O [cytosol] + L-leucine [extracellular space] => ADP [cytosol] + H+ [cytosol] + L-leucine [cytosol] + phosphate [cytosol] | several | - | g.27482.CDS.27 or (g.27482.CDS.251 or g.27482.CDS.1885 or g.27482.CDS.1106 or g.27482.CDS.1173 or g.27482.CDS.742) or g.27482.CDS.845 or g.27482.CDS.712 or g.27482.CDS.630 | -
L-leucine reversible transport via proton symport | H+ [extracellular space] + L-leucine [extracellular space] <=> H+ [cytosol] + L-leucine [cytosol] | several | - | (g.27482.CDS.1435 or g.27482.CDS.1477) or g.27482.CDS.527 | -
L-lysine reversible transport via proton symport | H+ [extracellular space] + L-lysinium(1+) [extracellular space] <=> H+ [cytosol] + L-lysinium(1+) [cytosol] | several | - | - | -
L-Lactate Reversible Transport via Proton Symport | H+ [extracellular space] + (S)-lactate [extracellular space] <=> H+ [cytosol] + (S)-lactate [cytosol] | several | - | - | -
Transport of malonate [extraorganism-cytosol](secondary symport) | Malonate [extracellular space] + Sodium [extracellular space] <=> Malonate [cytosol] + Sodium [cytosol] | several | - | g.27482.CDS.1653 and g.27482.CDS.1700 | -
maltose transport via PEP:Pyr PTS | Maltose [extracellular space] + Phosphoenolpyruvate [cytosol] => Maltose 6-phosphate [cytosol] + pyruvate [cytosol] | several | - | g.27482.CDS.870 and unknown genes | -
D-mannose transport via PEP:Pyr PTS | D-Mannose [extracellular space] + Phosphoenolpyruvate [cytosol] => D-Mannose 6-phosphate [cytosol] + pyruvate [cytosol] | several | - | unknown genes and g.27482.CDS.870 and unknown genes | -
L-methionyl-L-alanine transport via ABC system | ATP [cytosol] + H2O [cytosol] + L-methionyl-L-alanine [extracellular space] => ADP [cytosol] + H+ [cytosol] + L-methionyl-L-alanine [cytosol] + phosphate [cytosol] | several | - | g.27482.CDS.1691 or (g.27482.CDS.1674 or g.27482.CDS.1611) or g.27482.CDS.1315 or g.27482.CDS.1770 | -
D-methionine transport via ABC system | ATP [cytosol] + H2O [cytosol] + D-Methionine [extracellular space] => ADP [cytosol] + H+ [cytosol] + D-Methionine [cytosol] + phosphate [cytosol] | several | - | g.27482.CDS.674 and (g.27482.CDS.1433 or g.27482.CDS.670 or g.27482.CDS.2020) and unknown gene | -
L-methionine S-oxide transport via ABC system | ATP [cytosol] + H2O [cytosol] + L-Methionine Sulfoxide [extracellular space] => ADP [cytosol] + H+ [cytosol] + L-Methionine Sulfoxide [cytosol] + phosphate [cytosol] | several | - | (g.27482.CDS.2020 or g.27482.CDS.1433 or g.27482.CDS.670) and unknown gene and g.27482.CDS.674 | -
L-methionine-S-oxide reductase, reversible | L-Methionine Sulfoxide + Reduced thioredoxin <=> H2O + L-methionine + Oxidized thioredoxin | cytosol | - | g.27482.CDS.1271 | -
L-methionine reversible transport via proton symport | H+ [extracellular space] + L-methionine [extracellular space] <=> H+ [cytosol] + L-methionine [cytosol] | several | - | - | -
L-methionine R-oxide transport via ABC system | ATP [cytosol] + H2O [cytosol] + L-methionine-R-sulfoxide [extracellular space] => ADP [cytosol] + H+ [cytosol] + L-methionine-R-sulfoxide [cytosol] + phosphate [cytosol] | several | - | unknown gene and (g.27482.CDS.670 or g.27482.CDS.1433 or g.27482.CDS.2020) and g.27482.CDS.674 | -
L-methionine transport via ABC system | ATP [cytosol] + H2O [cytosol] + L-methionine [extracellular space] => ADP [cytosol] + H+ [cytosol] + L-methionine [cytosol] + phosphate [cytosol] | several | - | (g.27482.CDS.1433 or g.27482.CDS.670 or g.27482.CDS.2020) and unknown gene and g.27482.CDS.674 | -
magnesium transport via ABC system | ATP [cytosol] + H2O [cytosol] + magnesium [extracellular space] => ADP [cytosol] + H+ [cytosol] + magnesium [cytosol] + phosphate [cytosol] | several | 3.6.3.2 | unknown gene | -
Menaquinone Secretion/ Uptake (Menaquinone 8) | Menaquinone 8 [cytosol] <=> Menaquinone 8 [extracellular space] | several | - | - | -
mannitol transport via PEP:Pyr PTS | D-Mannitol [extracellular space] + Phosphoenolpyruvate [cytosol] => D-Mannitol 1-phosphate [cytosol] + pyruvate [cytosol] | several | - | unknown genes and g.27482.CDS.870 and unknown gene | -
manganese transport in via proton symport | H+ [extracellular space] + Mn2+ [extracellular space] => H+ [cytosol] + Mn2+ [cytosol] | several | - | unknown gene | -
MOPS transport via ABC system | ATP [cytosol] + H2O [cytosol] + 3-(n-Morpholino)Propanesulfonic Acid [extracellular space] => ADP [cytosol] + H+ [cytosol] + 3-(n-Morpholino)Propanesulfonic Acid [cytosol] + phosphate [cytosol] | several | - | unknown gene and g.27482.CDS.1889 and unknown gene | -
methanesulfonate transport via ABC system (periplasm) | ATP [cytosol] + H2O [cytosol] + methanesulfonate [extracellular space] => ADP [cytosol] + H+ [cytosol] + methanesulfonate [cytosol] + phosphate [cytosol] | several | - | unknown genes and g.27482.CDS.1889 | -
Nitrogen transport, diffusion | Nitrogen [extracellular space] <=> Nitrogen [cytosol] | several | - | - | -
Nicotinic acid transport by proton symport reversible | H+ [cytosol] + Nicotinate [cytosol] <=> H+ [extracellular space] + Nicotinate [extracellular space] | several | - | - | -
Sodium Proton Antiporter (H:Na Is 1:1) | H+ [extracellular space] + Sodium [cytosol] <=> H+ [cytosol] + Sodium [extracellular space] | several | - | g.27482.CDS.965 or g.27482.CDS.1112 or (g.27482.CDS.1112 and unknown gene) | -
Transport of Ammonium ion | Ammonium [extracellular space] <=> Ammonium [cytosol] | several | - | g.27482.CDS.2106 or g.27482.CDS.661 | -
O2 Transport (Diffusion) | O2 [extracellular space] <=> O2 [cytosol] | several | - | unknown gene | -
Octadecanoate transport via proton symport | H+ [extracellular space] + octadecanoate (n-C18:0) [extracellular space] => H+ [cytosol] + octadecanoate (n-C18:0) [cytosol] | several | - | unknown gene | -
Lead (Pb+2) ABC transporter | ATP [cytosol] + H2O [cytosol] + Lead [cytosol] => ADP [cytosol] + H+ [cytosol] + Lead [extracellular space] + phosphate [cytosol] | several | - | g.27482.CDS.795 or g.27482.CDS.472 | -
L-phenylalanine reversible transport via proton symport | H+ [extracellular space] + L-phenylalanine [extracellular space] <=> H+ [cytosol] + L-phenylalanine [cytosol] | several | - | - | -
pimelate transport via diffusion, reversible | Pimelate [extracellular space] <=> Pimelate [cytosol] | several | - | 742743.3.peg.1029 | -
phosphate transport via ABC system | ATP [cytosol] + H2O [cytosol] + phosphate [extracellular space] => ADP [cytosol] + H+ [cytosol] + 2 phosphate [cytosol] | several | 3.6.3.27 | g.27482.CDS.848 and g.27482.CDS.826 and g.27482.CDS.551 and g.27482.CDS.975 | -
Transport of Orthophosphate | H+ [extracellular space] + phosphate [extracellular space] <=> H+ [cytosol] + phosphate [cytosol] | several | - | g.27482.CDS.38 | -
Propionate transport via proton symport reversible | H+ [cytosol] + propionate [cytosol] <=> H+ [extracellular space] + propionate [extracellular space] | several | - | - | -
Diphosphate export via proton symport | H+ [cytosol] + Diphosphate [cytosol] => H+ [extracellular space] + Diphosphate [extracellular space] | several | - | g.27482.CDS.38 | -
proline transporter | Sodium [extracellular space] + L-proline [extracellular space] <=> Sodium [cytosol] + L-proline [cytosol] | several | - | g.27482.CDS.6 | -
putrescine/ornithine antiporter | Ornithine [cytosol] + Putrescine [extracellular space] <=> Ornithine [extracellular space] + Putrescine [cytosol] | several | - | g.27482.CDS.658 or g.27482.CDS.1738 | -
Putrescine-ABC transport | ATP [cytosol] + H2O [cytosol] + Putrescine [extracellular space] => ADP [cytosol] + H+ [cytosol] + phosphate [cytosol] + Putrescine [cytosol] | several | 3.6.3.31 | unknown genes and g.27482.CDS.2044 and unknown gene | -
putrescine transport in via proton symport | H+ [extracellular space] + Putrescine [extracellular space] => H+ [cytosol] + Putrescine [cytosol] | several | - | g.27482.CDS.1738 or g.27482.CDS.658 | -
Pyridoxamine transport via ECF transporter | ATP [cytosol] + H2O [cytosol] + Pyridoxamine [extracellular space] => ADP [cytosol] + H+ [cytosol] + phosphate [cytosol] + Pyridoxamine [cytosol] | several | - | - | -
Pyridoxine transport via ECF transporter | ATP [cytosol] + H2O [cytosol] + Pyridoxine [extracellular space] => ADP [cytosol] + H+ [cytosol] + phosphate [cytosol] + Pyridoxine [cytosol] | several | - | - | -
Pyridoxal transport via ECF transporter | ATP [cytosol] + H2O [cytosol] + Pyridoxal [extracellular space] => ADP [cytosol] + H+ [cytosol] + phosphate [cytosol] + Pyridoxal [cytosol] | several | - | - | -
Ubiquinone-8 uptake via ABC transporter | ATP [cytosol] + H2O [cytosol] + Ubiquinone-8 [extracellular space] => ADP [cytosol] + H+ [cytosol] + phosphate [cytosol] + Ubiquinone-8 [cytosol] | several | - | - | -
salicin transport via PEP:Pyr PTS | Phosphoenolpyruvate [cytosol] + Salicin [extracellular space] => pyruvate [cytosol] + Salicin 6-phosphate [cytosol] | several | - | unknown genes and g.27482.CDS.870 and unknown genes | -
D sorbitol transport via PEPPyr PTS | Phosphoenolpyruvate [cytosol] + D-glucitol [extracellular space] => pyruvate [cytosol] + D-Sorbitol 6-phosphate [cytosol] | several | - | g.27482.CDS.870 and unknown genes | -
L-serine reversible transport via proton symport | H+ [extracellular space] + L-serine [extracellular space] <=> H+ [cytosol] + L-serine [cytosol] | several | - | g.27482.CDS.1498 | -
Siroheme transport via ABC system | ATP [cytosol] + H2O [cytosol] + Siroheme [extracellular space] => ADP [cytosol] + H+ [cytosol] + phosphate [cytosol] + Siroheme [cytosol] | several | - | - | -
sulfate transport in via proton symport | H+ [extracellular space] + sulfate [extracellular space] <=> H+ [cytosol] + sulfate [cytosol] | several | - | unknown gene | -
spermidine transport via ABC system | ATP [cytosol] + H2O [cytosol] + Spermidine [extracellular space] => ADP [cytosol] + H+ [cytosol] + phosphate [cytosol] + Spermidine [cytosol] | several | 3.6.3.31 | unknown genes and g.27482.CDS.2044 and unknown genes | -
succinate transport via proton symport | H+ [extracellular space] + Succinate [extracellular space] <=> H+ [cytosol] + Succinate [cytosol] | several | - | - | -
sucrose transport via PEP:Pyr PTS | Phosphoenolpyruvate [cytosol] + Sucrose [extracellular space] => pyruvate [cytosol] + Sucrose 6-phosphate [cytosol] | several | - | unknown gene and g.27482.CDS.870 and unknown genes | -
sulfoacetate transport via ABC system | ATP [cytosol] + H2O [cytosol] + sulfoacetate [extracellular space] => ADP [cytosol] + H+ [cytosol] + phosphate [cytosol] + sulfoacetate [cytosol] | several | - | g.27482.CDS.1889 and unknown genes | -
taurine transport via ABC system | ATP [cytosol] + H2O [cytosol] + Taurine [extracellular space] => ADP [cytosol] + H+ [cytosol] + phosphate [cytosol] + Taurine [cytosol] | several | 3.6.3.36 | g.27482.CDS.1889 and unknown genes | -
Thymidine Transport in via Proton Symport Reversible | H+ [extracellular space] + Thymidine [extracellular space] <=> H+ [cytosol] + Thymidine [cytosol] | several | - | - | -
thiamine transport via ABC system | ATP [cytosol] + H2O [cytosol] + Thiamin [extracellular space] => ADP [cytosol] + H+ [cytosol] + phosphate [cytosol] + Thiamin [cytosol] | several | - | - | -
L-threonine reversible transport via proton symport | H+ [extracellular space] + L-threonine [extracellular space] <=> H+ [cytosol] + L-threonine [cytosol] | several | - | - | -
trehalose transport via PEP:Pyr PTS | Phosphoenolpyruvate [cytosol] + Trehalose [extracellular space] => pyruvate [cytosol] + alpha,alpha-Trehalose 6-phosphate [cytosol] | several | 2.7.1.69 | unknown genes and g.27482.CDS.870 | -
Tetradecanoate transport via proton symport | H+ [extracellular space] + tetradecanoate (n-C14:0) [extracellular space] => H+ [cytosol] + tetradecanoate (n-C14:0) [cytosol] | several | - | unknown gene | -
L-tyrosine reversible transport via proton symport | H+ [extracellular space] + L-tyrosine [extracellular space] <=> H+ [cytosol] + L-tyrosine [cytosol] | several | - | - | -
uracil transport in via proton symport | H+ [extracellular space] + uracil [extracellular space] => H+ [cytosol] + uracil [cytosol] | several | - | g.27482.CDS.569 | -
Uridine Transport in via Proton Symport Reversible | H+ [extracellular space] + Uridine [extracellular space] <=> H+ [cytosol] + Uridine [cytosol] | several | - | - | -
L-valine transport via ABC system | ATP [cytosol] + H2O [cytosol] + L-valine [extracellular space] => ADP [cytosol] + H+ [cytosol] + phosphate [cytosol] + L-valine [cytosol] | several | - | g.27482.CDS.27 or (g.27482.CDS.742 or g.27482.CDS.251 or g.27482.CDS.1885 or g.27482.CDS.1106 or g.27482.CDS.1173) or g.27482.CDS.845 or g.27482.CDS.712 or g.27482.CDS.630 | -
L-valine reversible transport via proton symport | H+ [extracellular space] + L-valine [extracellular space] <=> H+ [cytosol] + L-valine [cytosol] | several | - | (g.27482.CDS.1435 or g.27482.CDS.1477) or g.27482.CDS.527 | -
xanthine transport in via proton symport | H+ [extracellular space] + Xanthine [extracellular space] => H+ [cytosol] + Xanthine [cytosol] | several | - | g.27482.CDS.236 | -
zinc transport via ABC system | ATP [cytosol] + H2O [cytosol] + Zinc [extracellular space] => ADP [cytosol] + H+ [cytosol] + phosphate [cytosol] + Zinc [cytosol] | several | 3.6.3.5 | g.27482.CDS.1139 and g.27482.CDS.1873 and g.27482.CDS.1987 | -
Major Facilitator (Mfs) Tcdb:2.A.18.6.3 | L-glutamate(1-) [extracellular space] + Sodium [extracellular space] => L-glutamate(1-) [cytosol] + Sodium [cytosol] | several | - | g.27482.CDS.1584 or g.27482.CDS.462 or g.27482.CDS.1406 | -
Major Facilitator(MFS) TCDB:2.A.1.14.6 | Chloride [extracellular space] <=> Chloride [cytosol] | several | - | g.27482.CDS.2045 | -
Copper transport via ABC system | ATP [cytosol] + Cu2+ [extracellular space] + H2O [cytosol] => ADP [cytosol] + Cu2+ [cytosol] + H+ [cytosol] + phosphate [cytosol] | several | 3.6.3.4 | g.27482.CDS.795 or g.27482.CDS.472 | -
Copper export via ATPase | ATP [cytosol] + Cu2+ [cytosol] + H2O [cytosol] => ADP [cytosol] + Cu2+ [extracellular space] + H+ [cytosol] + phosphate [cytosol] | several | 3.6.3, 3.6.3.4 | g.27482.CDS.795 or g.27482.CDS.472 | -
potassium transport via uniport reversible (facilitated diffusion) | potassium [extracellular space] <=> potassium [cytosol] | several | - | g.27482.CDS.414 | -
potassium proton antiporter irreversible | H+ [extracellular space] + potassium [cytosol] => H+ [cytosol] + potassium [extracellular space] | several | - | g.27482.CDS.314 or g.27482.CDS.116 or (g.27482.CDS.977 or g.27482.CDS.920) | -
D-ribose transport out via ABC system | ATP [cytosol] + H2O [cytosol] + D-ribose [cytosol] => ADP [cytosol] + H+ [cytosol] + phosphate [cytosol] + D-ribose [extracellular space] | several | - | g.27482.CDS.52 and g.27482.CDS.631 and g.27482.CDS.415 and g.27482.CDS.619 | -
D-ribose transport via ABC system | ATP [cytosol] + H2O [cytosol] + D-ribose [extracellular space] => ADP [cytosol] + H+ [cytosol] + phosphate [cytosol] + D-ribose [cytosol] | several | 3.6.3.17 | g.27482.CDS.52 and g.27482.CDS.631 and g.27482.CDS.415 and g.27482.CDS.619 | -

Subsystem: Transport, extracellular